A KEGG organism pathway
Organism: Flavobacterium sp. CLA17 (Prokaryotes > Bacteria > Bacteroidota > Flavobacterium)
Derived from the reference map by orthology, which does not show that the pathway is active here.
Only part of this genome's gene assignments is listed here.

[Reaction sequence 1]
(1) beta-D-Glucose 6-phosphate => D-Glucono-1,5-lactone 6-phosphate. beta-D-Glucose 6-phosphate + NADP+ <=> D-Glucono-1,5-lactone 6-phosphate + NADPH + H+ (R02736, EC 1.1.1.363, 1.1.1.49). Catalysed by glucose-6-phosphate 1-dehydrogenase: HAV12_009775. Alternatively: beta-D-Glucose 6-phosphate + NAD+ <=> D-Glucono-1,5-lactone 6-phosphate + NADH + H+ (R10907, EC 1.1.1.363). Catalysed by glucose-6-phosphate 1-dehydrogenase: HAV12_009775.
(2) D-Glucono-1,5-lactone 6-phosphate => 6-Phospho-D-gluconate. D-Glucono-1,5-lactone 6-phosphate + H2O <=> 6-Phospho-D-gluconate (R02035, EC 3.1.1.31). Catalysed by 6-phosphogluconolactonase: pgl (HAV12_009770); 6-phosphogluconolactonase: HAV12_007370, HAV12_016650.
(3) 6-Phospho-D-gluconate => D-Ribulose 5-phosphate. 6-Phospho-D-gluconate + NADP+ <=> D-Ribulose 5-phosphate + CO2 + NADPH + H+ (R01528, EC 1.1.1.44). Catalysed by 6-phosphogluconate dehydrogenase: gndA (HAV12_009780). Alternatively: 6-Phospho-D-gluconate + NAD+ <=> D-Ribulose 5-phosphate + CO2 + NADH + H+ (R10221, EC 1.1.1.343). Catalysed by 6-phosphogluconate dehydrogenase: gndA.

[Reaction sequence 2 (genes listed for only part of it)]
(1) D-Fructose 6-phosphate + D-Glyceraldehyde 3-phosphate <=> D-Erythrose 4-phosphate + D-Xylulose 5-phosphate (R01067, EC 2.2.1.1). Catalysed by transketolase: HAV12_005515.
(2) D-Erythrose 4-phosphate + D-Fructose 6-phosphate <=> Sedoheptulose 7-phosphate + D-Glyceraldehyde 3-phosphate. Sedoheptulose 7-phosphate + D-Glyceraldehyde 3-phosphate <=> D-Erythrose 4-phosphate + D-Fructose 6-phosphate (R08575, EC 2.2.1.2). Catalysed by transaldolase: fsa (HAV12_000430), fsa (HAV12_008075).
(3) Sedoheptulose 7-phosphate + D-Glyceraldehyde 3-phosphate <=> D-Ribose 5-phosphate + D-Xylulose 5-phosphate (R01641, EC 2.2.1.1). Catalysed by transketolase: HAV12_005515.
(4) D-Xylulose 5-phosphate <=> D-Ribulose 5-phosphate. Reaction R01529.
(5) D-Ribulose 5-phosphate <=> D-Ribose 5-phosphate. D-Ribose 5-phosphate <=> D-Ribulose 5-phosphate (R01056, EC 5.3.1.6). Catalysed by ribose 5-phosphate isomerase A: rpiA (HAV12_013005); ribose 5-phosphate isomerase B: rpiB (HAV12_000945).

[Reaction sequence 3 (genes listed for only part of it)]
(1) beta-D-Glucose 6-phosphate => D-Glucono-1,5-lactone 6-phosphate. Reaction R02736 (HAV12_009775), as in step 1 of reaction sequence 1. Alternatively: Reaction R10907 (HAV12_009775), as in step 1 of reaction sequence 1.
(2) D-Glucono-1,5-lactone 6-phosphate => 6-Phospho-D-gluconate. Reaction R02035 (pgl, HAV12_007370, HAV12_016650), as in step 2 of reaction sequence 1.
(3) 6-Phospho-D-gluconate => D-Ribulose 5-phosphate. Reaction R01528 (gndA), as in step 3 of reaction sequence 1. Alternatively: Reaction R10221 (gndA), as in step 3 of reaction sequence 1.
(4) D-Ribulose 5-phosphate <=> D-Xylulose 5-phosphate. Reaction R01529.
(5) From the product of step 3: D-Ribulose 5-phosphate <=> D-Ribose 5-phosphate. Reaction R01056 (rpiA, rpiB), as in step 5 of reaction sequence 2.
(6) D-Ribose 5-phosphate + D-Xylulose 5-phosphate <=> Sedoheptulose 7-phosphate + D-Glyceraldehyde 3-phosphate. Reaction R01641 (HAV12_005515), as in step 3 of reaction sequence 2.
(7) Sedoheptulose 7-phosphate + D-Glyceraldehyde 3-phosphate <=> D-Erythrose 4-phosphate + D-Fructose 6-phosphate. Reaction R08575 (fsa), as in step 2 of reaction sequence 2.
(8) D-Erythrose 4-phosphate + D-Xylulose 5-phosphate <=> D-Fructose 6-phosphate + D-Glyceraldehyde 3-phosphate. Reaction R01067 (HAV12_005515), as in step 1 of reaction sequence 2.
(9) D-Fructose 6-phosphate <=> alpha-D-Glucose 6-phosphate. alpha-D-Glucose 6-phosphate <=> D-Fructose 6-phosphate (R13199, EC 5.3.1.9). Catalysed by glucose-6-phosphate isomerase: pgi (HAV12_002110).
(10) alpha-D-Glucose 6-phosphate <=> beta-D-Glucose 6-phosphate (R02739, EC 5.3.1.9). Catalysed by glucose-6-phosphate isomerase: pgi.

[Reaction sequence 4 (genes listed for only part of it)]
(1) D-Ribulose 5-phosphate + Formaldehyde <=> D-arabino-Hex-3-ulose 6-phosphate. Reaction R05338.
(2) D-arabino-Hex-3-ulose 6-phosphate <=> D-Fructose 6-phosphate. Reaction R05339.
(3) D-Fructose 6-phosphate => D-Fructose 1,6-bisphosphate. ATP + D-Fructose 6-phosphate <=> ADP + D-Fructose 1,6-bisphosphate (R00756, EC 2.7.1.11). Catalysed by 6-phosphofructokinase 1: pfkA (HAV12_007930).
(4) D-Fructose 1,6-bisphosphate <=> D-Glyceraldehyde 3-phosphate. D-Fructose 1,6-bisphosphate <=> Glycerone phosphate + D-Glyceraldehyde 3-phosphate (R01068, EC 4.1.2.13). Catalysed by fructose-bisphosphate aldolase, class II: fbaA (HAV12_021625).

[Further reactions]
- D-Fructose 1,6-bisphosphate => D-Fructose 6-phosphate. D-Fructose 1,6-bisphosphate + H2O <=> D-Fructose 6-phosphate + Orthophosphate (R00762, EC 3.1.3.11). Catalysed by fructose-1,6-bisphosphatase I: fbp (HAV12_003105).
- alpha-D-Glucose 6-phosphate <=> beta-D-Fructose 6-phosphate (R02740, EC 5.3.1.9). Catalysed by glucose-6-phosphate isomerase: pgi.
- 2-Deoxy-D-ribose 5-phosphate <=> D-Glyceraldehyde 3-phosphate. 2-Deoxy-D-ribose 5-phosphate <=> D-Glyceraldehyde 3-phosphate + Acetaldehyde (R01066, EC 4.1.2.4). Catalysed by deoxyribose-phosphate aldolase: deoC (HAV12_020620).

The pathway described above: Pentose phosphate pathway - Flavobacterium sp. CLA17
KEGG pathway flav00030
Class: Metabolism > Carbohydrate metabolism

[Modules complete in this genome]
- Pentose phosphate pathway, oxidative phase, glucose-6P => ribulose-5P (M00006)
- Pentose phosphate pathway, non-oxidative phase, fructose-6P => ribose-5P (M00007)
